Biosynthesis of nucleotide sugars - Pediococcus inopinatus
KEGG pathway pio01250
Organism: Pediococcus inopinatus (Prokaryotes > Bacteria > Bacilli > Pediococcus)
Genes are placed on KEGG's reference pathway by orthology. The organism may not use every step.
Only part of this genome's gene assignments is listed here.
Class: Pathway map

UDP-GlcNAc biosynthesis, prokaryotes, Fru-6P => UDP-GlcNAc (module M00909, complete in this genome)
Step 1: D-Fructose 6-phosphate => D-Glucosamine 6-phosphate. Reaction R00768.
Step 2: D-Glucosamine 6-phosphate => alpha-D-Glucosamine 1-phosphate. Reaction R02060.
Step 3: alpha-D-Glucosamine 1-phosphate => N-Acetyl-alpha-D-glucosamine 1-phosphate. Acetyl-CoA + alpha-D-Glucosamine 1-phosphate <=> CoA + N-Acetyl-alpha-D-glucosamine 1-phosphate (R05332, EC 2.3.1.157). Catalysed by bifunctional UDP-N-acetylglucosamine pyrophosphorylase / glucosamine-1-phosphate N-acetyltransferase: PI20285_00575.
Step 4: N-Acetyl-alpha-D-glucosamine 1-phosphate => UDP-N-acetyl-alpha-D-glucosamine. UTP + N-Acetyl-alpha-D-glucosamine 1-phosphate <=> Diphosphate + UDP-N-acetyl-alpha-D-glucosamine (R00416, EC 2.7.7.23). Catalysed by bifunctional UDP-N-acetylglucosamine pyrophosphorylase / glucosamine-1-phosphate N-acetyltransferase: PI20285_00575.

Further reactions
  D-Fructose 6-phosphate <=> D-Mannose 6-phosphate. D-Mannose 6-phosphate <=> D-Fructose 6-phosphate (R00772, EC 5.3.1.8). Catalysed by mannose-6-phosphate isomerase: PI20285_06555.
  D-Glucose 1-phosphate => UDP-glucose. UTP + D-Glucose 1-phosphate <=> Diphosphate + UDP-glucose (R00289, EC 2.7.7.9). Catalysed by UTP--glucose-1-phosphate uridylyltransferase: PI20285_06965.
  alpha-D-Galactose => alpha-D-Galactose 1-phosphate. ATP + alpha-D-Galactose <=> ADP + alpha-D-Galactose 1-phosphate (R01092, EC 2.7.1.6). Catalysed by galactokinase: PI20285_00400.
  UDP-N-acetyl-alpha-D-glucosamine <=> UDP-N-acetyl-D-mannosamine (R00420, EC 5.1.3.14). Catalysed by UDP-N-acetylglucosamine 2-epimerase (non-hydrolysing): PI20285_02930.
  alpha-D-Glucose 6-phosphate <=> D-Fructose 6-phosphate (R13199, EC 5.3.1.9). Catalysed by glucose-6-phosphate isomerase: pgi (PI20285_06625).
  D-Fructose => D-Fructose 6-phosphate. ATP + D-Fructose <=> ADP + D-Fructose 6-phosphate (R00760, EC 2.7.1.4). Catalysed by fructokinase: PI20285_08485.

Modules complete in this genome
  UDP-Glc biosynthesis, Glc => UDP-Glc (M00549)
  UDP-Gal biosynthesis, Gal => UDP-Gal (M00554)
  UDP-GlcNAc biosynthesis, prokaryotes, Fru-6P => UDP-GlcNAc (M00909)
  UDP-MurNAc biosynthesis, Fru-6P => UDP-MurNAc (M00995)
